Glycolysis / Gluconeogenesis - Borreliella garinii SZ
KEGG pathway bgs00010
Organism: Borreliella garinii SZ (Prokaryotes > Bacteria > Spirochaetota > Borreliella)
Genes are placed on KEGG's reference pathway by orthology. The organism may not use every step.
Class: Metabolism > Carbohydrate metabolism

Glycolysis is the process of converting glucose into pyruvate and generating small amounts of ATP (energy) and NADH (reducing power). It is a central pathway that produces important precursor metabolites: six-carbon compounds of glucose-6P and fructose-6P and three-carbon compounds of glycerone-P, glyceraldehyde-3P, glycerate-3P, phosphoenolpyruvate, and pyruvate. Acetyl-CoA, another important precursor metabolite, is produced by oxidative decarboxylation of pyruvate. When the enzyme genes of this pathway are examined in completely sequenced genomes, the reaction steps of three-carbon compounds from glycerone-P to pyruvate form a conserved core module, which is found in almost all organisms and which sometimes contains operon structures in bacterial genomes. Gluconeogenesis is a synthesis pathway of glucose from noncarbohydrate precursors. It is essentially a reversal of glycolysis with minor variations of alternative paths.

## Glycolysis, core module involving three-carbon compounds (module M00002, complete in this genome)
1. Glycerone phosphate <=> D-Glyceraldehyde 3-phosphate. D-Glyceraldehyde 3-phosphate <=> Glycerone phosphate (R01015, EC 5.3.1.1). Catalysed by triosephosphate isomerase (TIM): tpiA (X921_04040).
2. D-Glyceraldehyde 3-phosphate <=> 3-Phospho-D-glyceroyl phosphate. D-Glyceraldehyde 3-phosphate + Orthophosphate + NAD+ <=> 3-Phospho-D-glyceroyl phosphate + NADH + H+ (R01061, EC 1.2.1.12). Catalysed by glyceraldehyde 3-phosphate dehydrogenase (phosphorylating): X921_04030.
3. 3-Phospho-D-glyceroyl phosphate <=> 3-Phospho-D-glycerate. ATP + 3-Phospho-D-glycerate <=> ADP + 3-Phospho-D-glyceroyl phosphate (R01512, EC 2.7.2.3). Catalysed by phosphoglycerate kinase: pgk (X921_04035).
4. 3-Phospho-D-glycerate <=> 2-Phospho-D-glycerate. 2-Phospho-D-glycerate <=> 3-Phospho-D-glycerate (R01518, EC 5.4.2.11). Catalysed by 2,3-bisphosphoglycerate-dependent phosphoglycerate mutase: gpmA (X921_00945).
5. 2-Phospho-D-glycerate <=> Phosphoenolpyruvate. 2-Phospho-D-glycerate <=> Phosphoenolpyruvate + H2O (R00658, EC 4.2.1.11). Catalysed by enolase 1/2/3: eno (X921_02630).
6. Phosphoenolpyruvate => Pyruvate. ATP + Pyruvate <=> ADP + Phosphoenolpyruvate (R00200, EC 2.7.1.40). Catalysed by pyruvate kinase: X921_02575.

## Glycolysis (Embden-Meyerhof pathway), glucose => pyruvate (module M00001, partly present)
1. alpha-D-Glucose => alpha-D-Glucose 6-phosphate. Reaction R01786 or R02189 or R09085. No gene is listed for this step.
2. alpha-D-Glucose 6-phosphate <=> D-Fructose 6-phosphate (R13199, EC 5.3.1.9). Catalysed by glucose-6-phosphate isomerase: pgi (X921_00585).
3. D-Fructose 6-phosphate => D-Fructose 1,6-bisphosphate. ATP + D-Fructose 6-phosphate <=> ADP + D-Fructose 1,6-bisphosphate (R00756, EC 2.7.1.11). Catalysed by 6-phosphofructokinase 1: X921_00600.
4. D-Fructose 1,6-bisphosphate <=> Glycerone phosphate + D-Glyceraldehyde 3-phosphate (R01068, EC 4.1.2.13). Catalysed by fructose-bisphosphate aldolase, class II: X921_02050.
5. Glycerone phosphate <=> D-Glyceraldehyde 3-phosphate. Reaction R01015 (tpiA), as in step 1 of module M00002.
6. D-Glyceraldehyde 3-phosphate <=> 3-Phospho-D-glyceroyl phosphate. Reaction R01061 (X921_04030), as in step 2 of module M00002.
7. 3-Phospho-D-glyceroyl phosphate <=> 3-Phospho-D-glycerate. Reaction R01512 (pgk), as in step 3 of module M00002.
8. 3-Phospho-D-glycerate <=> 2-Phospho-D-glycerate. Reaction R01518 (gpmA), as in step 4 of module M00002.
9. 2-Phospho-D-glycerate <=> Phosphoenolpyruvate. Reaction R00658 (eno), as in step 5 of module M00002.
10. Phosphoenolpyruvate => Pyruvate. Reaction R00200 (X921_02575), as in step 6 of module M00002.

## Further reactions
  alpha-D-Glucose 6-phosphate <=> beta-D-Glucose 6-phosphate (R02739, EC 5.3.1.9). Catalysed by glucose-6-phosphate isomerase: pgi.
  alpha-D-Glucose 6-phosphate <=> beta-D-Fructose 6-phosphate (R02740, EC 5.3.1.9). Catalysed by glucose-6-phosphate isomerase: pgi.
  D-Fructose 6-phosphate <=> D-Fructose 1,6-bisphosphate. Diphosphate + D-Fructose 6-phosphate <=> Orthophosphate + D-Fructose 1,6-bisphosphate (R00764, EC 2.7.1.90). Catalysed by diphosphate-dependent phosphofructokinase: X921_04210.
  (S)-Lactate <=> Pyruvate. (S)-Lactate + NAD+ <=> Pyruvate + NADH + H+ (R00703, EC 1.1.1.27). Catalysed by L-lactate dehydrogenase: ldh (X921_03885).
  D-Glucose 1-phosphate <=> alpha-D-Glucose 6-phosphate (R00959, EC 5.4.2.2). Catalysed by phosphoglucomutase: X921_04290.
  D-Glucose => alpha-D-Glucose 6-phosphate. Protein N(pi)-phospho-L-histidine + D-Glucose <=> Protein histidine + alpha-D-Glucose 6-phosphate (R02738, EC 2.7.1.199). Catalysed by sugar PTS system EIIA component: X921_01485; maltose/glucose PTS system EIICB component: X921_01010, X921_03740.
  Salicin => Salicin 6-phosphate. Protein N(pi)-phospho-L-histidine + Salicin <=> Protein histidine + Salicin 6-phosphate (R04394, EC 2.7.1.-). Catalysed by sugar PTS system EIIA component: X921_01485.
  Arbutin => Arbutin 6-phosphate. Protein N(pi)-phospho-L-histidine + Arbutin <=> Protein histidine + Arbutin 6-phosphate (R05132, EC 2.7.1.-). Catalysed by sugar PTS system EIIA component: X921_01485.

## Compounds on the reference map, across all species
Pyruvate; Acetyl-CoA; D-Glucose; Acetate; Oxaloacetate; Thiamin diphosphate; Phosphoenolpyruvate; Acetaldehyde; D-Fructose 6-phosphate; D-Glucose 1-phosphate; Glycerone phosphate; D-Glyceraldehyde 3-phosphate; (S)-Lactate; 3-Phospho-D-glycerate; beta-D-Glucose; 3-Phospho-D-glyceroyl phosphate; alpha-D-Glucose; D-Fructose 1,6-bisphosphate; Ethanol; 2-Phospho-D-glycerate; alpha-D-Glucose 6-phosphate; 2,3-Bisphospho-D-glycerate; beta-D-Glucose 6-phosphate; Salicin; 2-(alpha-Hydroxyethyl)thiamine diphosphate; Arbutin; Arbutin 6-phosphate; Salicin 6-phosphate; Enzyme N6-(lipoyl)lysine; Enzyme N6-(dihydrolipoyl)lysine; [Dihydrolipoyllysine-residue acetyltransferase] S-acetyldihydrolipoyllysine

## Modules complete in this genome
  Glycolysis, core module involving three-carbon compounds (M00002)

## Related pathways
  Pentose phosphate pathway; Starch and sucrose metabolism; Pyruvate metabolism; Propanoate metabolism; Carbon fixation by Calvin cycle
